# Monobactam biosynthesis - Bifidobacterium breve JCM 7017
KEGG pathway bbrj00261
Organism: Bifidobacterium breve JCM 7017 (Prokaryotes > Bacteria > Actinomycetota > Bifidobacterium)
Derived from the reference map by orthology, which does not show that the pathway is active here.
Class: Metabolism > Biosynthesis of other secondary metabolites

Reactions:
- L-Aspartate => 4-Phospho-L-aspartate. ATP + L-Aspartate <=> ADP + 4-Phospho-L-aspartate (R00480, EC 2.7.2.4). Catalysed by aspartate kinase: B7017_0163.
- Pyruvate + L-Aspartate 4-semialdehyde => (2S,4S)-4-Hydroxy-2,3,4,5-tetrahydrodipicolinate. L-Aspartate 4-semialdehyde + Pyruvate <=> (2S,4S)-4-Hydroxy-2,3,4,5-tetrahydrodipicolinate + H2O (R10147, EC 4.3.3.7). Catalysed by 4-hydroxy-tetrahydrodipicolinate synthase: B7017_0175, B7017_0463.
- (2S,4S)-4-Hydroxy-2,3,4,5-tetrahydrodipicolinate => 2,3,4,5-Tetrahydrodipicolinate. 2,3,4,5-Tetrahydrodipicolinate + NAD+ + H2O <=> (2S,4S)-4-Hydroxy-2,3,4,5-tetrahydrodipicolinate + NADH + H+ (R04198, EC 1.17.1.8). Catalysed by 4-hydroxy-tetrahydrodipicolinate reductase: B7017_0462.
- (2S,4S)-4-Hydroxy-2,3,4,5-tetrahydrodipicolinate => 2,3,4,5-Tetrahydrodipicolinate. 2,3,4,5-Tetrahydrodipicolinate + NADP+ + H2O <=> (2S,4S)-4-Hydroxy-2,3,4,5-tetrahydrodipicolinate + NADPH + H+ (R04199, EC 1.17.1.8). Catalysed by 4-hydroxy-tetrahydrodipicolinate reductase: B7017_0462.

Other genes on the map:
- B7017_0165: Aspartate-semialdehyde dehydrogenase [K00133; EC 1.2.1.11]
